RAW264_7 copy (mabouelkheirdepauw/testxml): Tryptophan metabolism
Organism: Mus musculus
14 reactions and 15 genes.

1. Acetyl-CoA C-acetyltransferase, EC 2.3.1.9
   2 Acetyl-CoA <-> Acetoacetyl-CoA + CoA  (cytoplasm)
   Genes: Acat2

2. ACACT1rm
   2 Acetyl-CoA <-> Acetoacetyl-CoA + CoA  (mitochondrion)
   Genes: (Hadha) and (Hadhb-ps) or (Acat1)

3. 3-Hydroxybutanoyl-CoA:NAD+ oxidoreductase, mitochondria, EC 1.1.1.35
   Acetoacetyl-CoA + H+ + NADH <-> (S)-3-Hydroxybutanoyl-CoA + NAD+  (mitochondrion)
   Genes: (Hsd17b10) or (Hadh) or (Hadha) and (Hadhb-ps)

4. 3-Hydroxybutanoyl-CoA hydro-lyase, mitochondria, EC 4.2.1.150, 4.2.1.17, 4.2.1.55
   (S)-3-Hydroxybutanoyl-CoA <-> Crotonoyl-CoA + H2O  (mitochondrion)
   Genes: (Auh) or (Hadha) and (Hadhb-ps) or (Echs1)

5. Glutaryl-CoA dehydrogenase (mitochondria), EC 1.3.8.6, 1.3.99.7
   FAD + Glutaryl-CoA + H+ -> Crotonoyl-CoA + CO2 + FADH2  (mitochondrion)
   Genes: (Gcdh) or (Gcdh)

6. L Tryptophanoxygen 2 3 oxidoreductase  decyclizing, EC 1.13.11.11, 1.13.11.52
   O2 + L-Tryptophan -> L-Formylkynurenine  (cytoplasm)
   Genes: Tdo2

7. N Formyl L kynurenine amidohydrolase, EC 3.5.1.9
   L-Formylkynurenine + H2O -> L-Kynurenine + Formate + H+  (cytoplasm)

8. Kynurenine 3 monooxygenase, EC 1.14.13.9
   L-Kynurenine + H+ + NADPH + O2 -> H2O + 3-Hydroxy-L-kynurenine + NADP+  (cytoplasm)
   Genes: Kmo

9. 3 Hydroxy L kynurenine hydrolase, EC 3.7.1.3
   H2O + 3-Hydroxy-L-kynurenine -> 3-Hydroxyanthranilate + L-Alanine  (cytoplasm)
   Genes: Kynu

10. 3 hydroxyanthranilate 3 4 dioxygenase, EC 1.13.11.6
   3-Hydroxyanthranilate + O2 -> 2-Amino-3-carboxymuconate semialdehyde + H+  (cytoplasm)
   Genes: Haao

11. Picolinic acid decarboxylase, EC 4.1.1.45
   2-Amino-3-carboxymuconate semialdehyde + H+ -> 2-Aminomuconate 6-semialdehyde + CO2  (cytoplasm)
   Genes: Acmsd

12. Aminomuconate-semialdehyde dehydrogenase, EC 1.2.1.32
   2-Aminomuconate 6-semialdehyde + H2O + NAD+ -> 2-Aminomuconate + 2 H+ + NADH  (cytoplasm)

13. 2-aminomuconate reductase, EC 1.5.1.-
   2-Aminomuconate + H2O + H+ + NADPH -> 2-Oxoadipate + NADP+ + Ammonium  (cytoplasm)

14. 2-oxoadipate shuttle (cytosol/mitochondria)
   2-Oxoadipate [cytoplasm] + 2-Oxoglutarate [mitochondrion] <-> 2-Oxoadipate [mitochondrion] + 2-Oxoglutarate [cytoplasm]
   Genes: Slc25a21

Genes: Slc25a21, Haao, Acat2, Hadha, Hadhb-ps, Acat1, Auh, Echs1, Gcdh, Hsd17b10, Hadh, Kynu, Kmo, Acmsd, Tdo2